One subsystem of Generated by homology with MetaCyc database (JunGeng/Microbiota-D3), a genome-scale metabolic model of Bacteroides thetaiotaomicron: 5 reactions and 8 genes.

reaction | equation | compartment | EC | gene rule | PMID
carbonic anhydrase;carbonate dehydratase;beta-carbonic anhydrase | hydrogencarbonate + H+ <-> CO2 + H2O | system | 4.2.1.1 | NP_810594.1 | 2433278
4-hydroxybutyryl-CoA synthetase | 4-hydroxybutanoate + ATP + CoA -> 4-hydroxybutanoyl-CoA + AMP + diphosphate | system | 6.2.1.40 | NP_812666.1 | -
propionyl-CoA carboxylase;propionyl CoA carboxylase | ATP + hydrogencarbonate + propanoyl-CoA <-> ADP + (S)-methylmalonyl-CoA + H+ + phosphate | system | 6.4.1.3 | NP_810363.1 or NP_810599.1 or NP_810830.1 | -
methylmalonyl-CoA epimerase;DL-methylmalonyl-CoA racemase;methylmalonyl CoA epimerase | (R)-methylmalonyl-CoA <-> (S)-methylmalonyl-CoA | system | 5.1.99.1 | NP_810598.1 | -
methylmalonyl-CoA mutase | (R)-methylmalonyl-CoA <-> succinyl-CoA | system | 5.4.99.2 | NP_811003.1 or NP_811004.1 | -

Subsystem: 3-hydroxypropanoate/4-hydroxybutanate cycle